One subsystem of 1703332.0 (lanl/friendlyNets), a genome-scale metabolic model of Butyribacter intestini: 3 reactions and 2 genes.
The model file names no subsystems; reactions are grouped by the subsystem or pathway that their identifiers have in BiGG, VMH, KEGG or MetaCyc, so a group may be only a fragment of its pathway.

reaction | equation | compartment | EC | gene rule | PMID
ATP:D-fructose-1-phosphate 6-phosphotransferase | ATP + D-fructose-1-phosphate -> ADP + H+ + D-fructose-1,6-bisphosphate | cytosol | 2.7.1.56 | WP_055940569.1 | -
D-Fructose 1-phosphate D-glyceraldehyde-3-phosphate-lyase | D-fructose-1-phosphate <-> D-Glyceraldehyde + Glycerone-phosphate | cytosol | 4.1.2.13 | WP_082440820.1 | -
ATP:D-fructose 6-phosphotransferase | ATP + D-Fructose -> 6-O-phosphonato-beta-D-fructofuranose + ADP + H+ | cytosol | 2.7.1.1, 2.7.1.4 | - | -

Subsystem: Fructose and mannose metabolism